Glycine and Serine Metabolism in Sediminibacterium salmoneum NBRC 103935
Subsystem of EMBL GEMs Sediminibacterium salmoneum NBRC 103935, a genome-scale metabolic model of Sediminibacterium salmoneum NBRC 103935. It holds 9 reactions and 11 genes.
The model file names no subsystems; reactions are grouped by the subsystem or pathway that their identifiers have in BiGG, VMH, KEGG or MetaCyc, so a group may be only a fragment of its pathway.

- NADP+ + D-Serine <=> 2-Aminomalonate semialdehyde + H+ + NADPH in the cytosol. D-serine dehydrogenase, encoded by WP_026762954.1 or WP_051416950.1.
- NADP+ + L-Serine <=> 2-Aminomalonate semialdehyde + H+ + NADPH in the cytosol. L-serine dehydrogenase (EC 1.1.1.276), encoded by WP_026762954.1 or WP_026764128.1 or WP_051416950.1.
- ATP + (R)-Glycerate => D-Glycerate 2-phosphate + ADP + H+ in the cytosol. Glycerate kinase (EC 2.7.1.31), no gene assigned.
- 3-Phospho-D-glycerate + NAD+ => 3-Phosphohydroxypyruvate + H+ + NADH in the cytosol. Phosphoglycerate dehydrogenase (EC 1.1.1.95), encoded by WP_026763549.1 or WP_026764998.1.
- 3-Phosphohydroxypyruvate + L-Glutamate => 2-Oxoglutarate + O-Phospho-L-serine in the cytosol. Phosphoserine transaminase (EC 2.6.1.52), encoded by WP_026764810.1.
- H2O + O-Phospho-L-serine => Phosphate + L-Serine in the cytosol. Phosphoserine phosphatase (L-serine) (EC 3.1.3.3), encoded by WP_026763077.1.
- L-Serine + 5,6,7,8-Tetrahydrofolate <=> Glycine + H2O + 5,10-Methylenetetrahydrofolate in the cytosol. Glycine hydroxymethyltransferase, reversible (EC 2.1.2.1), encoded by WP_026765094.1.
- Acetyl-CoA + Glycine <=> L-2-Amino-3-oxobutanoate + CoA in the cytosol. Glycine C-acetyltransferase (EC 2.3.1.37), encoded by WP_026764888.1 or WP_051417314.1.
- L-Serine => Ammonium + Pyruvate in the cytosol. L-serine deaminase (EC 4.3.1.19), encoded by WP_026763528.1.